Taurine and hypotaurine metabolism in Lacticaseibacillus rhamnosus
Subsystem of Lactobacillus rhamnosus strain R19-3 (Tjmoutinho/Lactobacillus), a genome-scale metabolic model of Lacticaseibacillus rhamnosus. It holds 3 reactions and 4 genes.
The model file names no subsystems; reactions are grouped by the subsystem or pathway that their identifiers have in BiGG, VMH, KEGG or MetaCyc, so a group may be only a fragment of its pathway.

1. ATP:acetate phosphotransferase (rxn00225_c), EC 2.7.2.1, 2.7.2.15
   ATP + Acetate <=> ADP + Acetylphosphate  (cytosol)
   Genes: 47715_._137_._peg_._203 or 47715_._137_._peg_._2800

2. acetyl-CoA:phosphate acetyltransferase (rxn00173_c), EC 2.3.1.8
   Phosphate + Acetyl-CoA <=> CoA + Acetylphosphate  (cytosol)
   Genes: 47715_._137_._peg_._283

3. L-arginine:taurine amidinotransferase (rxn14301_c), EC 2.1.4.1
   L-Arginine + Taurine <=> Ornithine + Taurocyamine  (cytosol)
   Genes: 47715_._137_._peg_._554